# Metabolic pathways - Thioclava electrotropha (part 3 of 9)
KEGG pathway tec01100
Organism: Thioclava electrotropha (Prokaryotes > Bacteria > Alphaproteobacteria > Thioclava)
The steps and any description are KEGG's general ones. This genome's genes are matched to them by orthology.

## Coenzyme A biosynthesis, pantothenate => CoA (module M00120, complete in this genome)
4. Pantetheine 4'-phosphate <=> Dephospho-CoA. ATP + Pantetheine 4'-phosphate <=> Diphosphate + Dephospho-CoA (R03035, EC 2.7.7.3). Catalysed by pantetheine-phosphate adenylyltransferase: coaD (AKL02_007405).
5. Dephospho-CoA <=> CoA. ATP + Dephospho-CoA <=> ADP + CoA (R00130, EC 2.7.1.24). Catalysed by dephospho-CoA kinase: AKL02_020285.

## Galactonate degradation, De Ley-Doudoroff pathway, galactonate => glycerate-3P (module M00552, complete in this genome)
1. D-Galactonate <=> 2-Dehydro-3-deoxy-D-galactonate. D-Galactonate <=> 2-Dehydro-3-deoxy-D-galactonate + H2O (R03033, EC 4.2.1.6). Catalysed by galactonate dehydratase: dgoD (AKL02_004465).
2. 2-Dehydro-3-deoxy-D-galactonate <=> 2-Dehydro-3-deoxy-6-phospho-D-galactonate. ATP + 2-Dehydro-3-deoxy-D-galactonate <=> ADP + 2-Dehydro-3-deoxy-6-phospho-D-galactonate (R03387, EC 2.7.1.58). Catalysed by 2-dehydro-3-deoxygalactonokinase: AKL02_004505.
3. 2-Dehydro-3-deoxy-6-phospho-D-galactonate <=> D-Glyceraldehyde 3-phosphate. 2-Dehydro-3-deoxy-6-phospho-D-galactonate <=> Pyruvate + D-Glyceraldehyde 3-phosphate (R01064, EC 4.1.2.21). Catalysed by 2-dehydro-3-deoxyphosphogalactonate aldolase: AKL02_004510.
4. D-Glyceraldehyde 3-phosphate <=> 3-Phospho-D-glyceroyl phosphate. Reaction R01061 (gap, AKL02_014700), as in step 3 of module M00165.
5. 3-Phospho-D-glyceroyl phosphate <=> 3-Phospho-D-glycerate. Reaction R01512 (AKL02_011540), as in step 2 of module M00165.

## Adenine ribonucleotide biosynthesis, IMP => ADP,ATP (module M00049, complete in this genome)
1. IMP <=> N6-(1,2-Dicarboxyethyl)-AMP. GTP + IMP + L-Aspartate <=> GDP + Orthophosphate + N6-(1,2-Dicarboxyethyl)-AMP (R01135, EC 6.3.4.4). Catalysed by adenylosuccinate synthase: AKL02_006100.
2. N6-(1,2-Dicarboxyethyl)-AMP <=> AMP. N6-(1,2-Dicarboxyethyl)-AMP <=> Fumarate + AMP (R01083, EC 4.3.2.2). Catalysed by adenylosuccinate lyase: AKL02_007440.
3. AMP <=> ADP. ATP + AMP <=> 2 ADP (R00127, EC 2.7.4.3). Catalysed by adenylate kinase: AKL02_002765, AKL02_016505.
4. ADP <=> ATP. ATP + NDP <=> ADP + Nucleoside triphosphate (R00331, EC 2.7.4.6). Catalysed by nucleoside-diphosphate kinase: ndk.

## C1-unit interconversion, prokaryotes (module M00140, complete in this genome)
1. Tetrahydrofolate <=> 5,10-Methylenetetrahydrofolate. 5,10-Methylenetetrahydrofolate + Glycine + H2O <=> Tetrahydrofolate + L-Serine (R00945, EC 2.1.2.1). Catalysed by glycine hydroxymethyltransferase: AKL02_017155.
2. 5,10-Methylenetetrahydrofolate <=> 5,10-Methenyltetrahydrofolate. 5,10-Methylenetetrahydrofolate + NADP+ <=> 5,10-Methenyltetrahydrofolate + NADPH (R01220, EC 1.5.1.5). Catalysed by methylenetetrahydrofolate dehydrogenase (NADP+) / methenyltetrahydrofolate cyclohydrolase: AKL02_002445, folD (AKL02_002450).
3. 5,10-Methenyltetrahydrofolate <=> 10-Formyltetrahydrofolate. 5,10-Methenyltetrahydrofolate + H2O <=> 10-Formyltetrahydrofolate + H+ (R01655, EC 3.5.4.9). Catalysed by methylenetetrahydrofolate dehydrogenase (NADP+) / methenyltetrahydrofolate cyclohydrolase: AKL02_002445, folD.
4. 10-Formyltetrahydrofolate <=> Tetrahydrofolate. Tetrahydrofolate + Formate + ATP <=> ADP + Orthophosphate + 10-Formyltetrahydrofolate (R00943, EC 6.3.4.3). Catalysed by formate--tetrahydrofolate ligase: AKL02_002435.

## Assimilatory sulfate reduction, sulfate => H2S (module M00176, complete in this genome)
1. Sulfate <=> Adenylyl sulfate. ATP + Sulfate <=> Diphosphate + Adenylyl sulfate (R00529, EC 2.7.7.4). Catalysed by bifunctional enzyme CysN/CysC: cysN (AKL02_015685); sulfate adenylyltransferase subunit 2: cysD (AKL02_015680).
2. Adenylyl sulfate <=> 3'-Phosphoadenylyl sulfate. ATP + Adenylyl sulfate <=> ADP + 3'-Phosphoadenylyl sulfate (R00509, EC 2.7.1.25). Catalysed by bifunctional enzyme CysN/CysC: cysN.
3. 3'-Phosphoadenylyl sulfate <=> Sulfite. Thioredoxin + 3'-Phosphoadenylyl sulfate <=> Thioredoxin disulfide + Sulfite + Adenosine 3',5'-bisphosphate (R02021, EC 1.8.4.8). Catalysed by phosphoadenosine phosphosulfate reductase: AKL02_007800.
4. Sulfite <=> Hydrogen sulfide. Hydrogen sulfide + 3 NADP+ + 3 H2O <=> Sulfite + 3 NADPH + 3 H+ (R00858, EC 1.8.1.2). Catalysed by sulfite reductase (NADPH) flavoprotein alpha-component: AKL02_004185; sulfite reductase (NADPH) hemoprotein beta-component: AKL02_007805.

## Glycine cleavage system (module M00621, complete in this genome)
1. Glycine + Lipoylprotein <=> [Protein]-S8-aminomethyldihydrolipoyllysine + CO2 (R03425, EC 1.4.4.2). Catalysed by glycine cleavage system P protein (glycine dehydrogenase): gcvP (AKL02_005840).
2. [Protein]-S8-aminomethyldihydrolipoyllysine + Tetrahydrofolate <=> Dihydrolipoylprotein + 5,10-Methylenetetrahydrofolate + Ammonia (R04125, EC 2.1.2.10). Catalysed by glycine cleavage system T protein (aminomethyltransferase): gcvT (AKL02_005830).
3. Dihydrolipoylprotein <=> Lipoylprotein. Dihydrolipoylprotein + NAD+ <=> Lipoylprotein + NADH + H+ (R03815, EC 1.8.1.4). Catalysed by dihydrolipoyl dehydrogenase: lpdA, AKL02_006470.
4. From the substrate of step 2: Glycine + Tetrahydrofolate <=> Ammonia + 5,10-Methylenetetrahydrofolate. Glycine + Tetrahydrofolate + NAD+ <=> 5,10-Methylenetetrahydrofolate + Ammonia + CO2 + NADH + H+ (R01221, EC 1.4.1.27). Catalysed by glycine cleavage system P protein (glycine dehydrogenase): gcvP; dihydrolipoyl dehydrogenase: lpdA, AKL02_006470; glycine cleavage system T protein (aminomethyltransferase): gcvT; glycine cleavage system H protein: gcvH (AKL02_005835).

## Leucine biosynthesis, 2-oxoisovalerate => 2-oxoisocaproate (module M00432, complete in this genome)
1. 3-Methyl-2-oxobutanoic acid + Acetyl-CoA <=> alpha-Isopropylmalate. alpha-Isopropylmalate + CoA <=> Acetyl-CoA + 3-Methyl-2-oxobutanoic acid + H2O (R01213, EC 2.3.3.13). Catalysed by 2-isopropylmalate synthase: AKL02_009835, AKL02_015355.
2. alpha-Isopropylmalate => (2R,3S)-3-Isopropylmalate. alpha-Isopropylmalate <=> 2-Isopropylmaleate + H2O (R03968, EC 4.2.1.33). Catalysed by 3-isopropylmalate/(R)-2-methylmalate dehydratase large subunit: leuC (AKL02_020350); 3-isopropylmalate/(R)-2-methylmalate dehydratase small subunit: leuD (AKL02_020355). Then: (2R,3S)-3-Isopropylmalate <=> 2-Isopropylmaleate + H2O (R04001, EC 4.2.1.33). Catalysed by 3-isopropylmalate/(R)-2-methylmalate dehydratase large subunit: leuC; 3-isopropylmalate/(R)-2-methylmalate dehydratase small subunit: leuD.
3. (2R,3S)-3-Isopropylmalate <=> 4-Methyl-2-oxopentanoate. (2R,3S)-3-Isopropylmalate + NAD+ <=> (2S)-2-Isopropyl-3-oxosuccinate + NADH + H+ (R04426, EC 1.1.1.85). Catalysed by 3-isopropylmalate dehydrogenase: leuB (AKL02_020380). Then: 4-Methyl-2-oxopentanoate + CO2 <=> (2S)-2-Isopropyl-3-oxosuccinate (R01652). Non-enzymatic.

## Fatty acid biosynthesis, initiation (module M00082, complete in this genome)
1. Acetyl-CoA <=> Malonyl-CoA. ATP + Acetyl-CoA + HCO3- <=> ADP + Orthophosphate + Malonyl-CoA (R00742, EC 6.4.1.2). Catalysed by acetyl-CoA carboxylase, biotin carboxylase subunit: AKL02_003995, accC (AKL02_006545); acetyl-CoA carboxylase carboxyl transferase subunit alpha: AKL02_016925; acetyl-CoA carboxylase carboxyl transferase subunit beta: AKL02_000640; acetyl-CoA carboxylase biotin carboxyl carrier protein: AKL02_004000, accB (AKL02_006550).
2. Malonyl-CoA <=> Malonyl-[acyl-carrier protein]. Malonyl-CoA + Acyl-carrier protein <=> CoA + Malonyl-[acyl-carrier protein] (R01626, EC 2.3.1.39). Catalysed by [acyl-carrier-protein] S-malonyltransferase: fabD (AKL02_011705).
3. From the substrate of step 1: Acetyl-CoA <=> Acetyl-[acyl-carrier protein]. Reaction R01624. No gene is listed for this step.
4. Acetyl-[acyl-carrier protein] + Malonyl-[acyl-carrier protein] <=> Acetoacetyl-[acp]. Reaction R04355 (fabB, fabF), as in step 1 of module M00083.
  Alternative to steps 3-4: Acetyl-CoA + Malonyl-[acyl-carrier protein] <=> Acetoacetyl-[acp]. Acetyl-CoA + Malonyl-[acyl-carrier protein] <=> Acetoacetyl-[acp] + CoA + CO2 (R10707, EC 2.3.1.180). Catalysed by 3-oxoacyl-[acyl-carrier-protein] synthase III: AKL02_012525.

## dTDP-L-Rha biosynthesis, Glc-1P => dTDP-L-Rha (module M00793, complete in this genome)
1. D-Glucose 1-phosphate <=> dTDP-glucose. dTTP + D-Glucose 1-phosphate <=> Diphosphate + dTDP-glucose (R02328, EC 2.7.7.24). Catalysed by glucose-1-phosphate thymidylyltransferase: rfbA (AKL02_000020), rfbA (AKL02_003235).
2. dTDP-glucose <=> dTDP-4-oxo-6-deoxy-D-glucose. dTDP-glucose <=> dTDP-4-oxo-6-deoxy-D-glucose + H2O (R06513, EC 4.2.1.46). Catalysed by dTDP-glucose 4,6-dehydratase: rfbB (AKL02_000010), rfbB (AKL02_003245).
3. dTDP-4-oxo-6-deoxy-D-glucose <=> dTDP-4-dehydro-beta-L-rhamnose (R06514, EC 5.1.3.13). Catalysed by dTDP-4-dehydrorhamnose 3,5-epimerase: rfbC (AKL02_003250).
4. dTDP-4-dehydro-beta-L-rhamnose <=> dTDP-L-rhamnose. dTDP-L-rhamnose + NADP+ <=> dTDP-4-dehydro-beta-L-rhamnose + NADPH + H+ (R02777, EC 1.1.1.133). Catalysed by dTDP-4-dehydrorhamnose reductase: rfbD (AKL02_000015), rfbD (AKL02_003240).

## Lipoic acid biosynthesis, plants and bacteria, octanoyl-ACP => dihydrolipoyl-E2/H (module M00881, complete in this genome)
1. Octanoyl-[acp] <=> [Lipoyl-carrier protein E2]-N6-octanoyl-L-lysine. Octanoyl-[acp] + Lipoyl-carrier protein E2 <=> [Lipoyl-carrier protein E2]-N6-octanoyl-L-lysine + Acyl-carrier protein (R12427, EC 2.3.1.181). Catalysed by lipoyl(octanoyl) transferase: lipB (AKL02_005220).
2. [Lipoyl-carrier protein E2]-N6-octanoyl-L-lysine <=> Enzyme N6-(dihydrolipoyl)lysine. [Lipoyl-carrier protein E2]-N6-octanoyl-L-lysine + [Fe-S] cluster scaffold protein carrying a [4Fe-4S]2+ cluster + 2 S-Adenosyl-L-methionine + 2 Reduced [2Fe-2S] ferredoxin + 8 H+ <=> Enzyme N6-(dihydrolipoyl)lysine + [Fe-S] cluster scaffold protein + 2 Hydrogen sulfide + 4 Fe2+ + 2 L-Methionine + 2 5'-Deoxyadenosine + 2 Oxidized [2Fe-2S] ferredoxin (R12423, EC 2.8.1.8). Catalysed by lipoyl synthase: lipA (AKL02_008125).
3. From the substrate of step 1: Octanoyl-[acp] <=> [Glycine cleavage system H]-N6-octanoyl-L-lysine. Octanoyl-[acp] + Glycine cleavage system H <=> [Glycine cleavage system H]-N6-octanoyl-L-lysine + Acyl-carrier protein (R12428, EC 2.3.1.181). Catalysed by lipoyl(octanoyl) transferase: lipB.
4. [Glycine cleavage system H]-N6-octanoyl-L-lysine <=> Dihydrolipoylprotein. [Glycine cleavage system H]-N6-octanoyl-L-lysine + [Fe-S] cluster scaffold protein carrying a [4Fe-4S]2+ cluster + 2 S-Adenosyl-L-methionine + 2 Reduced [2Fe-2S] ferredoxin + 8 H+ <=> Dihydrolipoylprotein + [Fe-S] cluster scaffold protein + 2 Hydrogen sulfide + 4 Fe2+ + 2 L-Methionine + 2 5'-Deoxyadenosine + 2 Oxidized [2Fe-2S] ferredoxin (R12424, EC 2.8.1.8). Catalysed by lipoyl synthase: lipA.

## Guanine ribonucleotide degradation, GMP => Urate (module M00959, complete in this genome)
1. GMP <=> Guanosine. GMP + H2O <=> Guanosine + Orthophosphate (R01227, EC 3.1.3.5). Catalysed by 5'/3'-nucleotidase: surE; 5'-nucleotidase / UDP-sugar diphosphatase: AKL02_011425.
2. Guanosine <=> Guanine. Guanosine + Orthophosphate <=> Guanine + alpha-D-Ribose 1-phosphate (R02147, EC 2.4.2.1). Catalysed by purine-nucleoside phosphorylase: AKL02_018605; purine-nucleoside/S-methyl-5'-thioadenosine phosphorylase / adenosine deaminase: pgeF.
3. Guanine <=> Xanthine. Guanine + H2O <=> Xanthine + Ammonia (R01676, EC 3.5.4.3). Catalysed by guanine deaminase: guaD (AKL02_005970).
4. Xanthine <=> Urate. Reaction R02103 (AKL02_004985, AKL02_004990, xdhA, xdhB, AKL02_004995), as in step 7 of module M00958.

## UDP-GlcNAc biosynthesis, prokaryotes, Fru-6P => UDP-GlcNAc (module M00909, complete in this genome)
1. D-Fructose 6-phosphate <=> D-Glucosamine 6-phosphate. L-Glutamine + D-Fructose 6-phosphate <=> L-Glutamate + D-Glucosamine 6-phosphate (R00768, EC 2.6.1.16). Catalysed by glutamine---fructose-6-phosphate transaminase (isomerizing): glmS (AKL02_007115).
2. D-Glucosamine 6-phosphate <=> alpha-D-Glucosamine 1-phosphate. alpha-D-Glucosamine 1-phosphate <=> D-Glucosamine 6-phosphate (R02060, EC 5.4.2.10). Catalysed by phosphoglucosamine mutase: AKL02_014555.
3. alpha-D-Glucosamine 1-phosphate <=> N-Acetyl-alpha-D-glucosamine 1-phosphate. Acetyl-CoA + alpha-D-Glucosamine 1-phosphate <=> CoA + N-Acetyl-alpha-D-glucosamine 1-phosphate (R05332, EC 2.3.1.157). Catalysed by bifunctional UDP-N-acetylglucosamine pyrophosphorylase / glucosamine-1-phosphate N-acetyltransferase: glmU (AKL02_007120).
4. N-Acetyl-alpha-D-glucosamine 1-phosphate <=> UDP-N-acetyl-alpha-D-glucosamine. UTP + N-Acetyl-alpha-D-glucosamine 1-phosphate <=> Diphosphate + UDP-N-acetyl-alpha-D-glucosamine (R00416, EC 2.7.7.23). Catalysed by bifunctional UDP-N-acetylglucosamine pyrophosphorylase / glucosamine-1-phosphate N-acetyltransferase: glmU.

## Thiamine salvage pathway, HMP/HET => TMP (module M00899, complete in this genome)
1. 5-(2-Hydroxyethyl)-4-methylthiazole <=> 4-Methyl-5-(2-phosphooxyethyl)thiazole. ATP + 5-(2-Hydroxyethyl)-4-methylthiazole <=> ADP + 4-Methyl-5-(2-phosphooxyethyl)thiazole (R04448, EC 2.7.1.50). Catalysed by hydroxyethylthiazole kinase: thiM (AKL02_008695).
2. New starting compound: 4-Amino-5-hydroxymethyl-2-methylpyrimidine <=> 4-Amino-2-methyl-5-(phosphooxymethyl)pyrimidine. ATP + 4-Amino-5-hydroxymethyl-2-methylpyrimidine <=> ADP + 4-Amino-2-methyl-5-(phosphooxymethyl)pyrimidine (R03471, EC 2.7.1.49). Catalysed by hydroxymethylpyrimidine/phosphomethylpyrimidine kinase: thiD (AKL02_008705).
3. 4-Amino-2-methyl-5-(phosphooxymethyl)pyrimidine <=> 4-Amino-5-hydroxymethyl-2-methylpyrimidine diphosphate. ATP + 4-Amino-2-methyl-5-(phosphooxymethyl)pyrimidine <=> ADP + 4-Amino-5-hydroxymethyl-2-methylpyrimidine diphosphate (R04509, EC 2.7.4.7). Catalysed by hydroxymethylpyrimidine/phosphomethylpyrimidine kinase: thiD.
4. 4-Amino-5-hydroxymethyl-2-methylpyrimidine diphosphate + 4-Methyl-5-(2-phosphooxyethyl)thiazole <=> Thiamin monophosphate. 4-Amino-5-hydroxymethyl-2-methylpyrimidine diphosphate + 4-Methyl-5-(2-phosphooxyethyl)thiazole <=> Diphosphate + Thiamin monophosphate (R03223, EC 2.5.1.3). Catalysed by thiamine-phosphate pyrophosphorylase: thiE (AKL02_008700), AKL02_011125.

## Serine biosynthesis, glycerate-3P => serine (module M00020, complete in this genome)
1. 3-Phospho-D-glycerate <=> 3-Phosphonooxypyruvate. 3-Phospho-D-glycerate + NAD+ <=> 3-Phosphonooxypyruvate + NADH + H+ (R01513, EC 1.1.1.95). Catalysed by D-3-phosphoglycerate dehydrogenase / 2-oxoglutarate reductase: AKL02_000930.
2. 3-Phosphonooxypyruvate <=> O-Phospho-L-serine. O-Phospho-L-serine + 2-Oxoglutarate <=> 3-Phosphonooxypyruvate + L-Glutamate (R04173, EC 2.6.1.52). Catalysed by phosphoserine aminotransferase: AKL02_000935.
3. O-Phospho-L-serine <=> L-Serine. O-Phospho-L-serine + H2O <=> L-Serine + Orthophosphate (R00582, EC 3.1.3.3). Catalysed by phosphoserine phosphatase: serB (AKL02_000940).

## Proline biosynthesis, glutamate => proline (module M00015, complete in this genome)
1. L-Glutamate <=> L-Glutamyl 5-phosphate. ATP + L-Glutamate <=> ADP + L-Glutamyl 5-phosphate (R00239, EC 2.7.2.11). Catalysed by glutamate 5-kinase: AKL02_012460.
2. L-Glutamyl 5-phosphate <=> L-Glutamate 5-semialdehyde. L-Glutamate 5-semialdehyde + Orthophosphate + NADP+ <=> L-Glutamyl 5-phosphate + NADPH + H+ (R03313, EC 1.2.1.41). Catalysed by glutamate-5-semialdehyde dehydrogenase: AKL02_009240.
3. L-Glutamate 5-semialdehyde <=> (S)-1-Pyrroline-5-carboxylate. L-Glutamate 5-semialdehyde <=> (S)-1-Pyrroline-5-carboxylate + H2O (R03314). Non-enzymatic.
4. (S)-1-Pyrroline-5-carboxylate <=> L-Proline. L-Proline + NADP+ <=> (S)-1-Pyrroline-5-carboxylate + NADPH + H+ (R01251, EC 1.5.1.2). Catalysed by pyrroline-5-carboxylate reductase: AKL02_005675, AKL02_014375, AKL02_020930.

## UDP-Glc biosynthesis, Glc => UDP-Glc (module M00549, complete in this genome)
1. alpha-D-Glucose <=> alpha-D-Glucose 6-phosphate. Reaction R01786 (AKL02_009900), as in step 1 of module M00001.
2. alpha-D-Glucose 6-phosphate <=> D-Glucose 1-phosphate. D-Glucose 1-phosphate <=> alpha-D-Glucose 6-phosphate (R00959, EC 5.4.2.2). Catalysed by phosphoglucomutase: AKL02_010335.
3. D-Glucose 1-phosphate <=> UDP-glucose. UTP + D-Glucose 1-phosphate <=> Diphosphate + UDP-glucose (R00289, EC 2.7.7.9). Catalysed by UTP--glucose-1-phosphate uridylyltransferase: galU (AKL02_000310).

## Betaine biosynthesis, choline => betaine (module M00555, complete in this genome)
1. Choline <=> Betaine aldehyde. Choline + Acceptor <=> Betaine aldehyde + Reduced acceptor (R01025, EC 1.1.99.1). Catalysed by choline dehydrogenase: betA (AKL02_012810).
2. Betaine aldehyde <=> Betaine. Betaine aldehyde + NAD+ + H2O <=> Betaine + NADH + 2 H+ (R02565, EC 1.2.1.8). Catalysed by betaine-aldehyde dehydrogenase: betB (AKL02_012815). Alternatively: Betaine aldehyde + NADP+ + H2O <=> Betaine + NADPH + 2 H+ (R02566, EC 1.2.1.8). Catalysed by betaine-aldehyde dehydrogenase: betB.

## Phosphatidylethanolamine (PE) biosynthesis, PA => PS => PE (module M00093, complete in this genome)
1. Phosphatidate <=> CDP-diacylglycerol. CTP + Phosphatidate <=> Diphosphate + CDP-diacylglycerol (R01799, EC 2.7.7.41). Catalysed by phosphatidate cytidylyltransferase: AKL02_010810.
2. CDP-diacylglycerol <=> Phosphatidylserine. CDP-diacylglycerol + L-Serine <=> CMP + Phosphatidylserine (R01800, EC 2.7.8.8). Catalysed by CDP-diacylglycerol---serine O-phosphatidyltransferase: pssA (AKL02_012420).
3. Phosphatidylserine <=> Phosphatidylethanolamine. Phosphatidylserine <=> Phosphatidylethanolamine + CO2 (R02055, EC 4.1.1.65). Catalysed by phosphatidylserine decarboxylase: AKL02_012425.

## Arginine biosynthesis, ornithine => arginine (module M00844, complete in this genome)
1. Carbamoyl phosphate + L-Ornithine <=> L-Citrulline. Carbamoyl phosphate + L-Ornithine <=> Orthophosphate + L-Citrulline (R01398, EC 2.1.3.3). Catalysed by ornithine carbamoyltransferase: argF (AKL02_005335).
2. L-Citrulline + L-Aspartate <=> N-(L-Arginino)succinate. ATP + L-Citrulline + L-Aspartate <=> AMP + Diphosphate + N-(L-Arginino)succinate (R01954, EC 6.3.4.5). Catalysed by argininosuccinate synthase: AKL02_000495.
3. N-(L-Arginino)succinate <=> L-Arginine + Fumarate. N-(L-Arginino)succinate <=> Fumarate + L-Arginine (R01086, EC 4.3.2.1). Catalysed by argininosuccinate lyase: argH (AKL02_016975).

## UDP-Xyl/L-Ara biosynthesis, UDP-Glc => UDP-Xyl => UDP-L-Ala (module M00997, complete in this genome)
1. UDP-glucose <=> UDP-glucuronate. UDP-glucose + H2O + 2 NAD+ <=> UDP-glucuronate + 2 NADH + 2 H+ (R00286, EC 1.1.1.22). Catalysed by UDPglucose 6-dehydrogenase: AKL02_014900.
2. UDP-glucuronate <=> UDP-D-xylose. UDP-glucuronate <=> UDP-D-xylose + CO2 (R01384, EC 4.1.1.35). Catalysed by UDP-glucuronate decarboxylase: AKL02_006420.
3. UDP-D-xylose <=> UDP-L-arabinose. UDP-L-arabinose <=> UDP-D-xylose (R01473, EC 5.1.3.5). Catalysed by UDP-arabinose 4-epimerase: galE (AKL02_007075).

## GDP-Man biosynthesis, Fru-6P => GDP-Man (module M01000, complete in this genome)
1. D-Fructose 6-phosphate <=> D-Mannose 6-phosphate. D-Mannose 6-phosphate <=> D-Fructose 6-phosphate (R00772, EC 5.3.1.8). Catalysed by mannose-1-phosphate guanylyltransferase / mannose-6-phosphate isomerase: AKL02_009735, AKL02_012340.
2. D-Mannose 6-phosphate <=> D-Mannose 1-phosphate (R01818, EC 5.4.2.8). Catalysed by phosphomannomutase: AKL02_018410.
3. D-Mannose 1-phosphate <=> GDP-mannose. GTP + D-Mannose 1-phosphate <=> Diphosphate + GDP-mannose (R00885, EC 2.7.7.13). Catalysed by mannose-1-phosphate guanylyltransferase / mannose-6-phosphate isomerase: AKL02_009735, AKL02_012340.

## Cysteine biosynthesis, serine => cysteine (module M00021, complete in this genome)
1. L-Serine <=> O-Acetyl-L-serine. L-Serine + Acetyl-CoA <=> O-Acetyl-L-serine + CoA (R00586, EC 2.3.1.30). Catalysed by serine O-acetyltransferase: cysE (AKL02_011575).
2. O-Acetyl-L-serine + Hydrogen sulfide <=> L-Cysteine. O-Acetyl-L-serine + Hydrogen sulfide <=> L-Cysteine + Acetate (R00897, EC 2.5.1.47). Catalysed by cysteine synthase: AKL02_009660, cysK (AKL02_015860).

## C10-C20 isoprenoid biosynthesis, bacteria (module M00364, complete in this genome)
1. Dimethylallyl diphosphate + Isopentenyl diphosphate <=> Geranyl diphosphate. Dimethylallyl diphosphate + Isopentenyl diphosphate <=> Diphosphate + Geranyl diphosphate (R01658, EC 2.5.1.1). Catalysed by farnesyl diphosphate synthase: AKL02_000865.
2. Geranyl diphosphate + Isopentenyl diphosphate <=> trans,trans-Farnesyl diphosphate. Geranyl diphosphate + Isopentenyl diphosphate <=> Diphosphate + trans,trans-Farnesyl diphosphate (R02003, EC 2.5.1.10). Catalysed by farnesyl diphosphate synthase: AKL02_000865.
3. trans,trans-Farnesyl diphosphate + Isopentenyl diphosphate <=> Geranylgeranyl diphosphate. Reaction R02061. No gene is listed for this step.

## Glutathione biosynthesis, glutamate => glutathione (module M00118, complete in this genome)
1. L-Glutamate <=> gamma-L-Glutamyl-L-cysteine. ATP + L-Glutamate + L-Cysteine <=> ADP + Orthophosphate + gamma-L-Glutamyl-L-cysteine (R00894, EC 6.3.2.2). Catalysed by glutamate---cysteine ligase: AKL02_017225.
2. gamma-L-Glutamyl-L-cysteine <=> Glutathione. ATP + gamma-L-Glutamyl-L-cysteine + Glycine <=> ADP + Orthophosphate + Glutathione (R00497, EC 6.3.2.3). Catalysed by glutathione synthase: gshB (AKL02_016155).

## CAM (Crassulacean acid metabolism), light (module M00169, complete in this genome)
1. (S)-Malate <=> Pyruvate + CO2. (S)-Malate + NADP+ <=> Pyruvate + CO2 + NADPH + H+ (R00216, EC 1.1.1.40). Catalysed by malate dehydrogenase (oxaloacetate-decarboxylating)(NADP+): AKL02_017130, AKL02_020200.
2. Pyruvate <=> Phosphoenolpyruvate. ATP + Pyruvate + Orthophosphate <=> AMP + Phosphoenolpyruvate + Diphosphate (R00206, EC 2.7.9.1). Catalysed by pyruvate, orthophosphate dikinase: AKL02_014575.

## Proline degradation, proline => glutamate (module M00970, complete in this genome)
1. L-Proline <=> (S)-1-Pyrroline-5-carboxylate. L-Proline + Quinone <=> (S)-1-Pyrroline-5-carboxylate + Hydroquinone (R01253, EC 1.5.5.2). Catalysed by RHH-type transcriptional regulator, proline utilization regulon repressor / proline dehydrogenase / delta 1-pyrroline-5-carboxylate dehydrogenase: putA (AKL02_011415).
2. (S)-1-Pyrroline-5-carboxylate <=> L-Glutamate 5-semialdehyde. L-Glutamate 5-semialdehyde <=> (S)-1-Pyrroline-5-carboxylate + H2O (R03314). Non-enzymatic.
3. L-Glutamate 5-semialdehyde <=> L-Glutamate. L-Glutamate 5-semialdehyde + NADP+ + H2O <=> L-Glutamate + NADPH + H+ (R13148, EC 1.2.1.88). Catalysed by RHH-type transcriptional regulator, proline utilization regulon repressor / proline dehydrogenase / delta 1-pyrroline-5-carboxylate dehydrogenase: putA.

## GDP-L-Fuc biosynthesis, GDP-Man => GDP-L-Fuc (module M01016, complete in this genome)
1. GDP-mannose <=> GDP-4-dehydro-6-deoxy-D-mannose. GDP-mannose <=> GDP-4-dehydro-6-deoxy-D-mannose + H2O (R00888, EC 4.2.1.47). Catalysed by GDPmannose 4,6-dehydratase: gmd (AKL02_012330).
2. GDP-4-dehydro-6-deoxy-D-mannose <=> GDP-L-fucose. GDP-L-fucose + NADP+ <=> GDP-4-dehydro-6-deoxy-D-mannose + NADPH + H+ (R05692, EC 1.1.1.271). Catalysed by GDP-L-fucose synthase: AKL02_012335.

## beta-Oxidation (module M00087, partly present)
1. Palmitoyl-CoA <=> trans-Hexadec-2-enoyl-CoA. Reaction R01279. No gene is listed for this step.
2. trans-Hexadec-2-enoyl-CoA <=> (S)-3-Hydroxyhexadecanoyl-CoA. (S)-3-Hydroxyhexadecanoyl-CoA <=> trans-Hexadec-2-enoyl-CoA + H2O (R04738, EC 4.2.1.17). Catalysed by 3-hydroxyacyl-CoA dehydrogenase / enoyl-CoA hydratase / 3-hydroxybutyryl-CoA epimerase: AKL02_001010.
3. (S)-3-Hydroxyhexadecanoyl-CoA <=> 3-Oxopalmitoyl-CoA. (S)-3-Hydroxyhexadecanoyl-CoA + NAD+ <=> 3-Oxopalmitoyl-CoA + NADH + H+ (R04737, EC 1.1.1.35). Catalysed by 3-hydroxyacyl-CoA dehydrogenase / enoyl-CoA hydratase / 3-hydroxybutyryl-CoA epimerase: AKL02_001010; 3-hydroxyacyl-CoA dehydrogenase: AKL02_006685.
4. 3-Oxopalmitoyl-CoA <=> Tetradecanoyl-CoA + Acetyl-CoA. Tetradecanoyl-CoA + Acetyl-CoA <=> CoA + 3-Oxopalmitoyl-CoA (R03991, EC 2.3.1.16). Catalysed by acetyl-CoA acyltransferase: AKL02_016740.
5. Tetradecanoyl-CoA <=> trans-Tetradec-2-enoyl-CoA. Reaction R03990. No gene is listed for this step.
6. trans-Tetradec-2-enoyl-CoA <=> (S)-3-Hydroxytetradecanoyl-CoA. (S)-3-Hydroxytetradecanoyl-CoA <=> trans-Tetradec-2-enoyl-CoA + H2O (R04740, EC 4.2.1.17). Catalysed by 3-hydroxyacyl-CoA dehydrogenase / enoyl-CoA hydratase / 3-hydroxybutyryl-CoA epimerase: AKL02_001010.
7. (S)-3-Hydroxytetradecanoyl-CoA <=> 3-Oxotetradecanoyl-CoA. (S)-3-Hydroxytetradecanoyl-CoA + NAD+ <=> 3-Oxotetradecanoyl-CoA + NADH (R04739, EC 1.1.1.35). Catalysed by 3-hydroxyacyl-CoA dehydrogenase / enoyl-CoA hydratase / 3-hydroxybutyryl-CoA epimerase: AKL02_001010; 3-hydroxyacyl-CoA dehydrogenase: AKL02_006685.
8. 3-Oxotetradecanoyl-CoA <=> Lauroyl-CoA + Acetyl-CoA. Lauroyl-CoA + Acetyl-CoA <=> CoA + 3-Oxotetradecanoyl-CoA (R03858, EC 2.3.1.16). Catalysed by acetyl-CoA acyltransferase: AKL02_016740.
9. Lauroyl-CoA <=> 2-trans-Dodecenoyl-CoA. Reaction R03857. No gene is listed for this step.
10. 2-trans-Dodecenoyl-CoA <=> (S)-3-Hydroxydodecanoyl-CoA. (S)-3-Hydroxydodecanoyl-CoA <=> 2-trans-Dodecenoyl-CoA + H2O (R04170, EC 4.2.1.17). Catalysed by 3-hydroxyacyl-CoA dehydrogenase / enoyl-CoA hydratase / 3-hydroxybutyryl-CoA epimerase: AKL02_001010.
11. (S)-3-Hydroxydodecanoyl-CoA <=> 3-Oxododecanoyl-CoA. (S)-3-Hydroxydodecanoyl-CoA + NAD+ <=> 3-Oxododecanoyl-CoA + NADH + H+ (R04741, EC 1.1.1.35). Catalysed by 3-hydroxyacyl-CoA dehydrogenase / enoyl-CoA hydratase / 3-hydroxybutyryl-CoA epimerase: AKL02_001010; 3-hydroxyacyl-CoA dehydrogenase: AKL02_006685.
12. 3-Oxododecanoyl-CoA <=> Decanoyl-CoA + Acetyl-CoA. Decanoyl-CoA + Acetyl-CoA <=> CoA + 3-Oxododecanoyl-CoA (R04742, EC 2.3.1.16). Catalysed by acetyl-CoA acyltransferase: AKL02_016740.
13. Decanoyl-CoA <=> trans-Dec-2-enoyl-CoA. Reaction R04754. No gene is listed for this step.
14. trans-Dec-2-enoyl-CoA <=> (S)-Hydroxydecanoyl-CoA. (S)-Hydroxydecanoyl-CoA <=> trans-Dec-2-enoyl-CoA + H2O (R04744, EC 4.2.1.17). Catalysed by 3-hydroxyacyl-CoA dehydrogenase / enoyl-CoA hydratase / 3-hydroxybutyryl-CoA epimerase: AKL02_001010.
15. (S)-Hydroxydecanoyl-CoA <=> 3-Oxodecanoyl-CoA. (S)-Hydroxydecanoyl-CoA + NAD+ <=> 3-Oxodecanoyl-CoA + NADH + H+ (R04743, EC 1.1.1.35). Catalysed by 3-hydroxyacyl-CoA dehydrogenase: AKL02_006685.
16. 3-Oxodecanoyl-CoA <=> Octanoyl-CoA + Acetyl-CoA. Octanoyl-CoA + Acetyl-CoA <=> CoA + 3-Oxodecanoyl-CoA (R03778, EC 2.3.1.16). Catalysed by acetyl-CoA acyltransferase: AKL02_016740.
17. Octanoyl-CoA <=> trans-Oct-2-enoyl-CoA. Reaction R03777. No gene is listed for this step.
18. trans-Oct-2-enoyl-CoA <=> (S)-3-Hydroxyoctanoyl-CoA. (S)-3-Hydroxyoctanoyl-CoA <=> trans-Oct-2-enoyl-CoA + H2O (R04746, EC 4.2.1.17). Catalysed by 3-hydroxyacyl-CoA dehydrogenase / enoyl-CoA hydratase / 3-hydroxybutyryl-CoA epimerase: AKL02_001010.
19. (S)-3-Hydroxyoctanoyl-CoA <=> 3-Oxooctanoyl-CoA. (S)-3-Hydroxyoctanoyl-CoA + NAD+ <=> 3-Oxooctanoyl-CoA + NADH + H+ (R04745, EC 1.1.1.35). Catalysed by 3-hydroxyacyl-CoA dehydrogenase / enoyl-CoA hydratase / 3-hydroxybutyryl-CoA epimerase: AKL02_001010; 3-hydroxyacyl-CoA dehydrogenase: AKL02_006685.
20. 3-Oxooctanoyl-CoA <=> Hexanoyl-CoA + Acetyl-CoA. Hexanoyl-CoA + Acetyl-CoA <=> CoA + 3-Oxooctanoyl-CoA (R04747, EC 2.3.1.16). Catalysed by acetyl-CoA acyltransferase: AKL02_016740.
21. Hexanoyl-CoA <=> trans-Hex-2-enoyl-CoA. Reaction R04751. No gene is listed for this step.
22. trans-Hex-2-enoyl-CoA <=> (S)-Hydroxyhexanoyl-CoA. (S)-Hydroxyhexanoyl-CoA <=> trans-Hex-2-enoyl-CoA + H2O (R04749, EC 4.2.1.17). Catalysed by 3-hydroxyacyl-CoA dehydrogenase / enoyl-CoA hydratase / 3-hydroxybutyryl-CoA epimerase: AKL02_001010.
23. (S)-Hydroxyhexanoyl-CoA <=> 3-Oxohexanoyl-CoA. (S)-Hydroxyhexanoyl-CoA + NAD+ <=> 3-Oxohexanoyl-CoA + NADH + H+ (R04748, EC 1.1.1.35). Catalysed by 3-hydroxyacyl-CoA dehydrogenase / enoyl-CoA hydratase / 3-hydroxybutyryl-CoA epimerase: AKL02_001010; 3-hydroxyacyl-CoA dehydrogenase: AKL02_006685.
24. 3-Oxohexanoyl-CoA <=> Butanoyl-CoA + Acetyl-CoA. Acetyl-CoA + Butanoyl-CoA <=> CoA + 3-Oxohexanoyl-CoA (R01177, EC 2.3.1.16, 2.3.1.9). Catalysed by acetyl-CoA C-acetyltransferase: AKL02_000915, AKL02_001015, AKL02_008360, AKL02_016740, AKL02_016995, AKL02_018870.
25. Butanoyl-CoA <=> Crotonoyl-CoA. Reaction R01175. No gene is listed for this step.
26. Crotonoyl-CoA <=> (S)-3-Hydroxybutanoyl-CoA. (S)-3-Hydroxybutanoyl-CoA <=> Crotonoyl-CoA + H2O (R03026, EC 4.2.1.150, 4.2.1.17). Catalysed by short-chain-enoyl-CoA hydratase: AKL02_000110, AKL02_019265; 3-hydroxyacyl-CoA dehydrogenase / enoyl-CoA hydratase / 3-hydroxybutyryl-CoA epimerase: AKL02_001010.
27. (S)-3-Hydroxybutanoyl-CoA <=> Acetoacetyl-CoA. (S)-3-Hydroxybutanoyl-CoA + NAD+ <=> Acetoacetyl-CoA + NADH + H+ (R01975, EC 1.1.1.35). Catalysed by 3-hydroxyacyl-CoA dehydrogenase / enoyl-CoA hydratase / 3-hydroxybutyryl-CoA epimerase: AKL02_001010; 3-hydroxyacyl-CoA dehydrogenase: AKL02_006685.
28. Acetoacetyl-CoA <=> Acetyl-CoA. Reaction R00238 (AKL02_000915, AKL02_001015, AKL02_008360, AKL02_016740, AKL02_016995, AKL02_018870), as in step 1 of module M00373.

## 3-Hydroxypropionate bi-cycle (module M00376, partly present)
1. Acetyl-CoA <=> Malonyl-CoA. Reaction R00742 (AKL02_003995, accC, AKL02_016925, AKL02_000640, AKL02_004000, accB), as in step 1 of module M00082.
2. Malonyl-CoA <=> 3-Oxopropanoate. Reaction R00740. No gene is listed for this step.
3. 3-Oxopropanoate <=> 3-Hydroxypropanoate. Reaction R09289. No gene is listed for this step.
4. 3-Hydroxypropanoate <=> 3-Hydroxypropionyl-CoA. Reaction R09286. No gene is listed for this step.
5. 3-Hydroxypropionyl-CoA <=> Propenoyl-CoA. 3-Hydroxypropionyl-CoA <=> Propenoyl-CoA + H2O (R03045, EC 4.2.1.17). Catalysed by 3-hydroxyacyl-CoA dehydrogenase / enoyl-CoA hydratase / 3-hydroxybutyryl-CoA epimerase: AKL02_001010.
6. Propenoyl-CoA <=> Propanoyl-CoA. Propanoyl-CoA + NADP+ <=> Propenoyl-CoA + NADPH + H+ (R00919, EC 1.3.1.-). Catalysed by acrylyl-CoA reductase (NADPH): AKL02_015665.
7. Propanoyl-CoA <=> (S)-Methylmalonyl-CoA. Reaction R01859 (AKL02_012760, AKL02_012785), as in step 12 of module M00373.
8. (S)-Methylmalonyl-CoA <=> (R)-Methylmalonyl-CoA. Reaction R02765 (mce), as in step 13 of module M00373.
